De Novo Triacylglycerol Biosynthesis TG(21:0/18:0/i-22:0) (SMP0035431, PW036333)

Organism: Homo sapiens
Category: Metabolic

Description:
A triglyceride (TG, triacylglycerol, TAG, or triacylglyceride) is an ester derived from glycerol and three fatty acids. Triglycerides are the main constituents of body fat in humans and other animals, as well as vegetable fat. They are also present in the blood to enable the bidirectional transference of adipose fat and blood glucose from the liver, and are a major component of human skin oils. (Wikipedia) De novo biosynthesis of triglycerides is also known as the phosphatidic acid pathway, and it is mainly associated with the liver and adipose tissue. All membrane-localized enzymes are coloured dark green in the image. First, dihydroxyacetone phosphate (or glycerone phosphate) from glycolysis is used by the cytosolic enzyme glycerol-3-phosphate dehydrogenase [NAD(+)] to synthesize sn-glycerol 3-phosphate. Second, the mitochondrial outer membrane enzyme glycerol-3-phosphate acyltransferase esterifies an acyl-group to the sn-1 position of sn-glycerol 3-phosphate to form 1-acyl-sn-glycerol 3-phosphate (lysophosphatidic acid or LPA). The next three steps are localized to the endoplasmic reticulum membrane. The enzyme 1-acyl-sn-glycerol-3-phosphate acyltransferase converts LPA into phosphatidic acid (1,2-diacyl-sn-glycerol 3-phosphate) by esterifying an acyl-group to the sn-2 position of the glycerol backbone. Next, magnesium-dependent phosphatidate phosphatase catalyzes the conversion of phosphatidic acid into diacylglycerol. Last, the enzyme diacylglycerol O-acyltransferase synthesizes triacylglycerol from diacylglycerol and a fatty acyl-CoA.

Proteins:
Glycerol-3-phosphate acyltransferase 1, mitochondrial (GPAM, Q9HCL2); Glycerol-3-phosphate dehydrogenase [NAD(+)], cytoplasmic (GPD1, P21695); 1-acyl-sn-glycerol-3-phosphate acyltransferase alpha (AGPAT1, Q99943); Diacylglycerol O-acyltransferase 1 (DGAT1, O75907); Phosphatidate phosphatase LPIN1 (LPIN1, Q14693)

Metabolites:
Coenzyme A; DG(21:0/18:0/0:0); Dihydroxyacetone phosphate; Glycerol 3-phosphate; Heneicosanoyl-CoA; Hydrogen Ion; Isodocosanoyl-CoA; LPA(21:0/0:0); NAD; NADH; PA(21:0/18:0); Phosphate; Stearoyl-CoA; TG(21:0/18:0/i-22:0); Water

Reactions and transport:
1. NADH + Dihydroxyacetone phosphate + Hydrogen Ion => NAD + Glycerol 3-phosphate; catalyst: Glycerol-3-phosphate dehydrogenase [NAD(+)], cytoplasmic (GPD1)
2. Heneicosanoyl-CoA + Glycerol 3-phosphate => Coenzyme A + LPA(21:0/0:0); catalyst: Glycerol-3-phosphate acyltransferase 1, mitochondrial (GPAM)
3. Stearoyl-CoA + LPA(21:0/0:0) => Coenzyme A + PA(21:0/18:0); catalyst: 1-acyl-sn-glycerol-3-phosphate acyltransferase alpha (AGPAT1)
4. Water + PA(21:0/18:0) => DG(21:0/18:0/0:0) + Phosphate; catalyst: Phosphatidate phosphatase LPIN1 (LPIN1)
5. DG(21:0/18:0/0:0) + Isodocosanoyl-CoA => Coenzyme A + TG(21:0/18:0/i-22:0); catalyst: Diacylglycerol O-acyltransferase 1 (DGAT1)

Linked pathways:
Glycolysis via Dihydroxyacetone phosphate

References:
PMID 18238778, PMID 21873652, PMID 16214399, PMID 8944226, PMID 24549054, PMID 7772607, PMID 14702039, PMID 17974005